One subsystem of 29385.324 (emmamglass/PATHGENN), a genome-scale metabolic model of Staphylococcus saprophyticus: 3 reactions and 4 genes.
The model file names no subsystems; reactions are grouped by the subsystem or pathway that their identifiers have in BiGG, VMH, KEGG or MetaCyc, so a group may be only a fragment of its pathway.
Gene identifiers with a prefix, such as ssp:SSP2198, appear to be sequence matches in KEGG and can belong to other species.

- (R)-3-Hydroxybutanoate + NAD <=> NADH + H+ + Acetoacetate in the cytosol. 3-Hydroxybutanoate:Nad+ Oxidoreductase, Glyoxysome (EC 1.1.1.30), encoded by ssp:SSP2198.
- Acetoacetate + Succinyl-CoA <=> Acetoacetyl-CoA + Succinate in the cytosol. Succinyl-Coa:Acetoacetate Coa-Transferase (EC 2.8.3.5), encoded by ssp:SSP2199 or ssp:SSP2200.
- H2O + Acetyl-CoA + Acetoacetyl-CoA => CoA + H+ + HMG-CoA in the cytosol. Hydroxymethylglutaryl Coa Synthase, Mitochondrial (EC 2.3.3.10, 4.1.3.5), encoded by ssp:SSP0324.

Subsystem: Synthesis and degradation of ketone bodies